A KEGG organism pathway
Organism: Porphyrobacter sp. YT40 (Prokaryotes > Bacteria > Alphaproteobacteria > Porphyrobacter)
Projected from a reference pathway through KEGG orthologs, so not all of it need apply to this organism.

## Reactions
  Limonene-1,2-epoxide => Limonene-1,2-diol. Limonene-1,2-epoxide + H2O <=> Limonene-1,2-diol (R05784, EC 3.3.2.8). Catalysed by limonene-1,2-epoxide hydrolase: E2E27_02145.
  (4S)-Limonene-1,2-epoxide => (1R,2R,4S)-Limonene-1,2-diol. (4S)-Limonene-1,2-epoxide + H2O <=> (1R,2R,4S)-Limonene-1,2-diol (R09387, EC 3.3.2.8). Catalysed by limonene-1,2-epoxide hydrolase: E2E27_02145.

The pathway described above: Limonene and pinene degradation - Porphyrobacter sp. YT40
KEGG pathway pot00903
Class: Metabolism > Metabolism of terpenoids and polyketides
